One subsystem of filtered-Reactions.tbl (DriesClose/Validation-PaRMMoSaHN), a genome-scale metabolic model of an organism or community that the file does not name: 7 reactions and 2 genes.

- H2O + L-Cysteine → Pyruvate + H+ + NH3 + H2S in the cytosol. L-Cysteine hydrogen-sulfide-lyase (deaminating; pyruvate-forming) (EC 4.4.1.1, 4.2.1.15), encoded by OCPOBL_12685 or OCPOBL_19715.
- H2O + L-Cystine ⇌ Pyruvate + NH3 + Thiocysteine in the cytosol. L-Cystine L-Cysteine-lyase (deaminating) (EC 4.4.1.1, 4.2.1.15), encoded by OCPOBL_12685 or OCPOBL_19715.
- H2O + Cystathionine → Pyruvate + NH3 + Homocysteine in the cytosol. Cystathionine L-homocysteine-lyase (deaminating) (EC 4.4.1.13, 4.4.1.6, 4.4.1.8), encoded by OCPOBL_12685.
- H2O + Selenocystathionine → Pyruvate + NH3 + Selenohomocysteine in the cytosol. Selenocystathionine L-homocysteine-lyase (deaminating) (EC 4.4.1.13, 4.4.1.6, 4.4.1.8), encoded by OCPOBL_12685.
- H+ + H2O + S-Alkyl-L-cysteine → Pyruvate + NH3 + Alkyl thiol in the cytosol. S-Alkyl-L-cysteine alkylthiol-lyase (deaminating) (EC 4.4.1.13, 4.4.1.6, 4.4.1.8), encoded by OCPOBL_12685.
- H+ + H2O + S-Aryl-L-cysteine → Pyruvate + NH3 + RSH in the cytosol. RS-CH2-CH(NH3+)COO- thiol-lyase (deaminating) (EC 4.4.1.13, 4.4.1.6, 4.4.1.8), encoded by OCPOBL_12685.
- H2O + (2R)-2-azaniumyl-4-{[(2R)-2-azaniumyl-2-carboxylatoethyl]sulfanyl}butanoate → Pyruvate + NH3 + Homocysteine in the cytosol. L-cystathionine L-homocysteine-lyase (deaminating; pyruvate-forming) (EC 4.4.1.13, 4.4.1.6, 4.4.1.8), encoded by OCPOBL_12685.

Subsystem: glucosinolate biosynthesis from homomethionine